Organism: Homo sapiens
Category: Metabolic

## Description
A triglyceride (TG, triacylglycerol, TAG, or triacylglyceride) is an ester derived from glycerol and three fatty acids. Triglycerides are the main constituents of body fat in humans and other animals, as well as vegetable fat. They are also present in the blood to enable the bidirectional transference of adipose fat and blood glucose from the liver, and are a major component of human skin oils. (Wikipedia) De novo biosynthesis of triglycerides is also known as the phosphatidic acid pathway, and it is mainly associated with the liver and adipose tissue. All membrane-localized enzymes are coloured dark green in the image. First, dihydroxyacetone phosphate (or glycerone phosphate) from glycolysis is used by the cytosolic enzyme glycerol-3-phosphate dehydrogenase [NAD(+)] to synthesize sn-glycerol 3-phosphate. Second, the mitochondrial outer membrane enzyme glycerol-3-phosphate acyltransferase esterifies an acyl-group to the sn-1 position of sn-glycerol 3-phosphate to form 1-acyl-sn-glycerol 3-phosphate (lysophosphatidic acid or LPA). The next three steps are localized to the endoplasmic reticulum membrane. The enzyme 1-acyl-sn-glycerol-3-phosphate acyltransferase converts LPA into phosphatidic acid (1,2-diacyl-sn-glycerol 3-phosphate) by esterifying an acyl-group to the sn-2 position of the glycerol backbone. Next, magnesium-dependent phosphatidate phosphatase catalyzes the conversion of phosphatidic acid into diacylglycerol. Last, the enzyme diacylglycerol O-acyltransferase synthesizes triacylglycerol from diacylglycerol and a fatty acyl-CoA.

## Proteins
Glycerol-3-phosphate acyltransferase 1, mitochondrial (GPAM, Q9HCL2); Glycerol-3-phosphate dehydrogenase [NAD(+)], cytoplasmic (GPD1, P21695); 1-acyl-sn-glycerol-3-phosphate acyltransferase alpha (AGPAT1, Q99943); Diacylglycerol O-acyltransferase 1 (DGAT1, O75907); Phosphatidate phosphatase LPIN1 (LPIN1, Q14693)

## Metabolites
Arachidonyl-CoA; Clupanodonoyl-CoA; Coenzyme A; DG(22:5(7Z,10Z,13Z,16Z,19Z)/20:4(5Z,8Z,11Z,14Z)/0:0); Dihydroxyacetone phosphate; Docosahexaenoyl-CoA; Glycerol 3-phosphate; Hydrogen Ion; LPA(22:5(7Z,10Z,13Z,16Z,19Z)/0:0); NAD; NADH; PA(22:5(7Z,10Z,13Z,16Z,19Z)/20:4(5Z,8Z,11Z,14Z)); Phosphate; TG(22:5(7Z,10Z,13Z,16Z,19Z)/20:4(5Z,8Z,11Z,14Z)/22:6(4Z,7Z,10Z,13Z,16Z,19Z))[iso6]; Water

## Reactions
1. NADH + Dihydroxyacetone phosphate + Hydrogen Ion => NAD + Glycerol 3-phosphate; catalyst: Glycerol-3-phosphate dehydrogenase [NAD(+)], cytoplasmic (GPD1)
2. Clupanodonoyl-CoA + Glycerol 3-phosphate => Coenzyme A + LPA(22:5(7Z,10Z,13Z,16Z,19Z)/0:0); catalyst: Glycerol-3-phosphate acyltransferase 1, mitochondrial (GPAM)
3. Arachidonyl-CoA + LPA(22:5(7Z,10Z,13Z,16Z,19Z)/0:0) => Coenzyme A + PA(22:5(7Z,10Z,13Z,16Z,19Z)/20:4(5Z,8Z,11Z,14Z)); catalyst: 1-acyl-sn-glycerol-3-phosphate acyltransferase alpha (AGPAT1)
4. Water + PA(22:5(7Z,10Z,13Z,16Z,19Z)/20:4(5Z,8Z,11Z,14Z)) => Phosphate + DG(22:5(7Z,10Z,13Z,16Z,19Z)/20:4(5Z,8Z,11Z,14Z)/0:0); catalyst: Phosphatidate phosphatase LPIN1 (LPIN1)
5. Docosahexaenoyl-CoA + DG(22:5(7Z,10Z,13Z,16Z,19Z)/20:4(5Z,8Z,11Z,14Z)/0:0) => Coenzyme A + TG(22:5(7Z,10Z,13Z,16Z,19Z)/20:4(5Z,8Z,11Z,14Z)/22:6(4Z,7Z,10Z,13Z,16Z,19Z))[iso6]; catalyst: Diacylglycerol O-acyltransferase 1 (DGAT1)

## Linked pathways
Glycolysis via Dihydroxyacetone phosphate

## References
PMID 18238778, PMID 21873652, PMID 16214399, PMID 8944226, PMID 24549054, PMID 7772607, PMID 14702039, PMID 17974005

Pathway: De Novo Triacylglycerol Biosynthesis TG(22:5(7Z,10Z,13Z,16Z,19Z)/20:4(5Z,8Z,11Z,14Z)/22:6(4Z,7Z,10Z,13Z,16Z,19Z)) (SMP0016164, PW017039)